Inositol phosphate metabolism in Methanothermus fervidus (strain ATCC 43054 / DSM 2088 / JCM 10308 / V24 S)
Subsystem of Path2Models BMID000000140311, a genome-scale metabolic model of Methanothermus fervidus (strain ATCC 43054 / DSM 2088 / JCM 10308 / V24 S). It holds 5 reactions and 6 genes.
The model assigns no subsystems; reactions are grouped by the KEGG pathway of their KEGG reaction, so a group may be only a fragment of its pathway. Arrows are two-way because the pipeline did not curate directions.

1. D-glyceraldehyde-3-phosphate aldose-ketose-isomerase, EC 5.3.1.1
   glycerone phosphate <-> D-glyceraldehyde 3-phosphate  (intracellular)
   Genes: tpiA [Mfer_0157] or MetaCyc_GC24_166_MONOMER

2. 1D-myo-inositol-3-phosphate lyase (isomerizing), EC 5.5.1.4
   beta-D-glucose 6-phosphate(2-) <-> 1D-myo-inositol 3-phosphate(2-)  (intracellular)
   Genes: MFER_RS03230 [Mfer_0638] or MetaCyc_GC24_661_MONOMER

3. 1D-myo-Inositol 3-phosphate phosphohydrolase, EC 3.1.3.25
   H2O + 1D-myo-inositol 3-phosphate(2-) <-> myo-inositol + phosphate  (intracellular)
   Genes: MFER_RS06180 [Mfer_1203]

4. 1D-myo-Inositol 4-phosphate phosphohydrolase, EC 3.1.3.25
   H2O + 1D-myo-inositol 4-phosphate(2-) <-> myo-inositol + phosphate  (intracellular)
   Genes: MFER_RS06180 [Mfer_1203]

5. 1D-myo-Inositol 1-phosphate phosphohydrolase, EC 3.1.3.25
   H2O + 1D-myo-inositol 1-phosphate(2-) <-> myo-inositol + phosphate  (intracellular)
   Genes: MFER_RS06180 [Mfer_1203] or MetaCyc_GC24_1250_MONOMER

Genes: tpiA, MetaCyc_GC24_166_MONOMER, MFER_RS06180, MFER_RS03230, MetaCyc_GC24_661_MONOMER, MetaCyc_GC24_1250_MONOMER